One subsystem of blankName (saracardoso/Metabolic_Models), a genome-scale metabolic model of Homo sapiens: 27 reactions and 12 genes.

- GTP + H2O -> 6-[(1S,2R)-1,2-dihydroxy-3-triphosphooxypropyl]-7,8-dihydropterin + formate + H+ in the cytosol. MAR04160 (EC 3.5.4.16), encoded by GCH1. PMID 10727395.
- 6-[(1S,2R)-1,2-dihydroxy-3-triphosphooxypropyl]-7,8-dihydropterin -> 6-pyruvoyltetrahydropterin + triphosphate in the cytosol. MAR04163 (EC 4.2.3.12), encoded by PTS. PMID 7493990.
- 6-pyruvoyltetrahydropterin + 2 H+ + 2 NADPH <-> 2 NADP+ + tetrahydrobiopterin in the cytosol. MAR04165 (EC 1.1.1.153), encoded by SPR.
- dihydrobiopterin + H+ + NADPH <-> NADP+ + tetrahydrobiopterin in the cytosol. MAR04523 (EC 1.5.1.34), encoded by QDPR. PMID 7317032.
- O2 + tetrahydrobiopterin + tryptophan -> 5-hydroxy-L-tryptophan + dihydrobiopterin + H2O in the cytosol. L-Tryptophan, Tetrahydrobiopterin:Oxygen Oxidoreductase (5-Hydroxylating) (EC 1.14.16.4), encoded by TPH1 or TPH2.
- 5-methyl-THF + dihydrobiopterin -> 5,10-methylene-THF + H+ + tetrahydrobiopterin in the cytosol. MAR08740, no gene assigned. Closed in the default model.
- 6-pyruvoyltetrahydropterin + H+ + NADPH -> 6-lactoyl-5,6,7,8-tetrahydropterin + NADP+ in the cytosol. MAR04166 (EC 1.1.1.153, 1.1.1.220), encoded by SPR. PMID 1883349, 2511841. Closed in the default model.
- 6-lactoyl-5,6,7,8-tetrahydropterin + H+ + NADPH -> NADP+ + tetrahydrobiopterin in the cytosol. MAR04167 (EC 1.1.1.153), encoded by SPR. PMID 1883349. Closed in the default model.
- 6-[(1S,2R)-1,2-dihydroxy-3-triphosphooxypropyl]-7,8-dihydropterin + 3 H2O -> dihydroneopterin + 2 H+ + 3 Pi in the cytosol. MAR04816 (EC 3.1.3.1), encoded by ALPL or ALPP or ALPG or ALPI. PMID 1730777. Closed in the default model.
- 2,5-diamino-6-(5-triphosphoryl-3,4-trihydroxy-2-oxopentyl)-amino-4-oxopyrimidine <-> 6-[(1S,2R)-1,2-dihydroxy-3-triphosphooxypropyl]-7,8-dihydropterin + H2O in the cytosol. MAR04817 (EC 3.5.4.16), encoded by GCH1. PMID 10727395.
- 2,5-diaminopyrimidine nucleoside triphosphate + formate + H+ <-> formamidopyrimidine nucleoside triphosphate + H2O in the cytosol. MAR04833 (EC 3.5.4.16), encoded by GCH1. PMID 10727395.
- GTP + H2O -> 6-[(1S,2R)-1,2-dihydroxy-3-triphosphooxypropyl]-7,8-dihydropterin + formate + H+ in the nucleus. MAR04162 (EC 3.5.4.16), encoded by GCH1. PMID 10727395.
- 2,5-diamino-6-(5-triphosphoryl-3,4-trihydroxy-2-oxopentyl)-amino-4-oxopyrimidine <-> 6-[(1S,2R)-1,2-dihydroxy-3-triphosphooxypropyl]-7,8-dihydropterin + H2O in the nucleus. MAR04818 (EC 3.5.4.16), encoded by GCH1. PMID 10727395.
- 6-[(1S,2R)-1,2-dihydroxy-3-triphosphooxypropyl]-7,8-dihydropterin -> 6-pyruvoyltetrahydropterin + triphosphate in the nucleus. MAR08738 (EC 4.2.3.12), encoded by PTS.
- 6-pyruvoyltetrahydropterin + 2 H+ + 2 NADPH -> 2 NADP+ + tetrahydrobiopterin in the nucleus. MAR08739 (EC 1.1.1.153), encoded by SPR.
- 2,5-diaminopyrimidine nucleoside triphosphate + formate + H+ <-> formamidopyrimidine nucleoside triphosphate + H2O in the nucleus. MAR04834 (EC 3.5.4.16), encoded by GCH1. PMID 10727395.
- GTP + H2O -> formamidopyrimidine nucleoside triphosphate in the cytosol. MAR04169 (EC 3.5.4.16), encoded by GCH1. PMID 10727395.
- GTP + H2O -> formamidopyrimidine nucleoside triphosphate in the nucleus. MAR04170 (EC 3.5.4.16), encoded by GCH1. PMID 10727395.
- 4alpha-hydroxytetrahydrobiopterin -> H2O + O2-4a-cyclic-tetrahydrobiopterin in the cytosol. MAR04539 (EC 4.2.1.96), encoded by PCBD2 or PCBD1. PMID 10727395, 8921004, 10727395, 10727395, 10727395. Closed in the default model.
- O2-4a-cyclic-tetrahydrobiopterin -> quinonoid dihydrobiopterin in the cytosol. MAR04541 (EC 4.2.1.96), encoded by PCBD2 or PCBD1. Closed in the default model.
- 4alpha-hydroxytetrahydrobiopterin <-> H2O + quinonoid dihydrobiopterin in the cytosol. MAR04543 (EC 4.2.1.96), encoded by PCBD2 or PCBD1. PMID 1988938, 1355046, 10727395.
- 4alpha-hydroxytetrahydrobiopterin -> H2O + O2-4a-cyclic-tetrahydrobiopterin in the nucleus. MAR04540 (EC 4.2.1.96), encoded by PCBD2 or PCBD1. PMID 10727395, 8921004, 10727395, 10727395, 10727395. Closed in the default model.
- O2-4a-cyclic-tetrahydrobiopterin -> quinonoid dihydrobiopterin in the nucleus. MAR04542 (EC 4.2.1.96), encoded by PCBD2 or PCBD1. PMID 8921004. Closed in the default model.
- 4alpha-hydroxytetrahydrobiopterin -> H2O + quinonoid dihydrobiopterin in the nucleus. MAR04544 (EC 4.2.1.96), encoded by PCBD2 or PCBD1. PMID 1988938, 1355046, 10727395. Closed in the default model.
- 2,5-diamino-6-(5-triphosphoryl-3,4-trihydroxy-2-oxopentyl)-amino-4-oxopyrimidine <-> 2,5-diaminopyrimidine nucleoside triphosphate in the cytosol. MAR04835 (EC 3.5.4.16), encoded by GCH1. PMID 10727395.
- 2,5-diamino-6-(5-triphosphoryl-3,4-trihydroxy-2-oxopentyl)-amino-4-oxopyrimidine <-> 2,5-diaminopyrimidine nucleoside triphosphate in the nucleus. MAR04836 (EC 3.5.4.16), encoded by GCH1. PMID 10727395.
- 4alpha-hydroxytetrahydrobiopterin -> dihydrobiopterin + H2O in the cytosol. MAR08538 (EC 4.2.1.96), encoded by PCBD2 or PCBD1. Closed in the default model.

Subsystem: Biopterin metabolism